bin31.mdl (vicru93/Community-scale-metabolic-modelling-in-AD): Amino sugar and nucleotide sugar metabolism
Organism: an organism or community that the file does not name
7 reactions and 11 genes.
The model file names no subsystems; reactions are grouped by the subsystem or pathway that their identifiers have in BiGG, VMH, KEGG or MetaCyc, so a group may be only a fragment of its pathway.

- NADP + UDP-MurNAc <-> NADPH + H+ + UDP-N-acetylglucosamine enolpyruvate in the cytosol. UDP-N-acetylmuramate:NADP+ oxidoreductase (EC 1.1.1.158, 1.3.1.98), encoded by (bin31_SPAdes_re-assembly_contigs.fa_assembly.RAST.CDS.1564_mRNA and bin31_SPAdes_re-assembly_contigs.fa_assembly.RAST.CDS.1979_mRNA and bin31_SPAdes_re-assembly_contigs.fa_assembly.RAST.CDS.1564 and bin31_SPAdes_re-assembly_contigs.fa_assembly.RAST.CDS.1979) or (bin31_SPAdes_re-assembly_contigs.fa_assembly.RAST.CDS.1564 and bin31_SPAdes_re-assembly_contigs.fa_assembly.RAST.CDS.1979).
- D-Glucosamine1-phosphate <-> D-Glucosamine phosphate in the cytosol. D-Glucosamine 1-phosphate 1,6-phosphomutase (EC 5.4.2.10), encoded by bin31_SPAdes_re-assembly_contigs.fa_assembly.RAST.CDS.77.
- Acetyl-CoA + D-Glucosamine1-phosphate -> N-Acetyl-D-glucosamine1-phosphate + CoA + H+ in the cytosol. Acetyl-CoA:D-glucosamine-1-phosphate N-acetyltransferase (EC 2.3.1.157), no gene assigned.
- UTP + N-Acetyl-D-glucosamine1-phosphate -> PPi + UDP-N-acetylglucosamine in the cytosol. UTP:N-acetyl-alpha-D-glucosamine-1-phosphate uridylyltransferase (EC 2.7.7.23), no gene assigned.
- H2O + UDP-N-acetylglucosamine -> UDP + N-Acetyl-D-mannosamine in the cytosol. UDP-N-acetyl-D-glucosamine 2-epimerase (EC 3.2.1.183, 5.1.3.14), encoded by bin31_SPAdes_re-assembly_contigs.fa_assembly.RAST.CDS.1693 and bin31_SPAdes_re-assembly_contigs.fa_assembly.RAST.CDS.1693_mRNA.
- UDP-N-acetylglucosamine <-> UDP-N-acetyl-D-mannosamine in the cytosol. UDP-N-acetyl-D-glucosamine 2-epimerase (EC 5.1.3.14), encoded by bin31_SPAdes_re-assembly_contigs.fa_assembly.RAST.CDS.1693 and bin31_SPAdes_re-assembly_contigs.fa_assembly.RAST.CDS.1693_mRNA.
- UDP-N-acetylglucosamine + Phosphoenolpyruvate -> Phosphate + UDP-N-acetylglucosamine enolpyruvate in the cytosol. Phosphoenolpyruvate:UDP-N-acetyl-D-glucosamine 1-carboxyvinyl-transferase (EC 2.5.1.7), encoded by bin31_SPAdes_re-assembly_contigs.fa_assembly.RAST.CDS.2143 and bin31_SPAdes_re-assembly_contigs.fa_assembly.RAST.CDS.2143_mRNA and bin31_SPAdes_re-assembly_contigs.fa_assembly.RAST.CDS.156_mRNA and bin31_SPAdes_re-assembly_contigs.fa_assembly.RAST.CDS.156.

Genes: bin31_SPAdes_re-assembly_contigs.fa_assembly.RAST.CDS.1693, bin31_SPAdes_re-assembly_contigs.fa_assembly.RAST.CDS.1693_mRNA, bin31_SPAdes_re-assembly_contigs.fa_assembly.RAST.CDS.1564_mRNA, bin31_SPAdes_re-assembly_contigs.fa_assembly.RAST.CDS.1979_mRNA, bin31_SPAdes_re-assembly_contigs.fa_assembly.RAST.CDS.1564, bin31_SPAdes_re-assembly_contigs.fa_assembly.RAST.CDS.1979, bin31_SPAdes_re-assembly_contigs.fa_assembly.RAST.CDS.2143, bin31_SPAdes_re-assembly_contigs.fa_assembly.RAST.CDS.2143_mRNA, bin31_SPAdes_re-assembly_contigs.fa_assembly.RAST.CDS.156_mRNA, bin31_SPAdes_re-assembly_contigs.fa_assembly.RAST.CDS.156, bin31_SPAdes_re-assembly_contigs.fa_assembly.RAST.CDS.77